One subsystem of Stanieria-Cyanosphaera (paromita98/RECONSTRUCTION-OF-GENOME-SCALE-METABOLIC-MODEL), a genome-scale metabolic model of Stanieria cyanosphaera: 44 reactions and 2 genes.

reaction | equation | compartment | EC | gene rule | PMID
Butanoate:CoA ligase (AMP-forming) | ATP + CoA + Butyrate -> PPi + H+ + AMP + Butyryl-CoA | cytosol | 6.2.1.3 | - | -
Palmitate:CoA ligase (AMP-forming) | ATP + CoA + Palmitate -> PPi + H+ + AMP + Palmitoyl-CoA | cytosol | 6.2.1.3 | - | -
acyl-CoA oxidase (hexadecanoyl-CoA), peroxisomal | O2 + Palmitoyl-CoA -> H2O2 + (2E)-Hexadecenoyl-CoA | cytosol | 1.3.3.6 | - | -
4-Coumarate:CoA ligase (AMP-forming) | ATP + CoA + 4-Coumarate -> PPi + H+ + AMP + 4-Coumaroyl-CoA | cytosol | 6.2.1.12 | NC_019748_1_2945471_2947585 | -
Caffeate:CoA ligase (AMP-forming) | ATP + CoA + Caffeate -> PPi + H+ + AMP + Caffeoyl-CoA | cytosol | 6.2.1.12 | NC_019748_1_2945471_2947585 | -
Ferulate:CoA ligase (AMP-forming) | ATP + CoA + Ferulate -> PPi + H+ + AMP + Feruloyl-CoA | cytosol | 6.2.1.34 | NC_019748_1_245794_247245 or NC_019748_1_2945471_2947585 | -
Sinapate:CoA ligase (AMP-forming) | ATP + CoA + Sinapate -> PPi + H+ + AMP + Sinapoyl-CoA | cytosol | 6.2.1.12 | NC_019748_1_2945471_2947585 | -
trans-Cinnamate:CoA ligase (AMP-forming) | ATP + CoA + (E)-Cinnamate -> PPi + H+ + AMP + Cinnamoyl-CoA | cytosol | 6.2.1.12 | NC_019748_1_2945471_2947585 | -
4-coumarate:CoA ligase (AMP-forming) | ATP + CoA + 5-Hydroxyferulate -> PPi + AMP + 5-Hydroxyferuloyl-CoA | cytosol | 6.2.1.12 | NC_019748_1_2945471_2947585 | -
FACOAL140(ISO) | ATP + CoA + fa1 -> PPi + AMP + fa1coa | cytosol | 6.2.1.3 | - | -
FACOAL150(anteiso) | ATP + CoA + fa4 -> PPi + AMP + fa4coa | cytosol | 6.2.1.3 | - | -
FACOAL150(ISO) | ATP + CoA + fa3 -> PPi + AMP + fa3coa | cytosol | 6.2.1.3 | - | -
FACOAL160(ISO) | ATP + CoA + fa6 -> PPi + AMP + fa6coa | cytosol | 6.2.1.3 | - | -
FACOAL170(anteiso) | ATP + CoA + fa12 -> PPi + AMP + fa12coa | cytosol | 6.2.1.3 | - | -
FACOAL170(ISO) | ATP + CoA + fa11 -> PPi + AMP + fa11coa | cytosol | 6.2.1.3 | - | -
acyl-coenzyme A ligase | ATP + CoA + Myristic acid -> PPi + H+ + AMP + Myristoyl-CoA | cytosol | 6.2.1.3 | - | -
acyl-CoA oxidase | O2 + Myristoyl-CoA -> H2O2 + (2E)-Tetradecenoyl-CoA | cytosol | 1.3.3.6 | - | -
fatty-acid-CoA ligase (decanoate transport via vectoral Co-A coupling) | ATP [cytosol] + CoA [cytosol] + H+ [extracellular space] + Decanoate [extracellular space] -> PPi [cytosol] + 2 H+ [cytosol] + AMP [cytosol] + Decanoyl-CoA [cytosol] | several | 6.2.1.3 | - | -
acyl-CoA oxidase (decanoyl-CoA), peroxisomal | O2 + Decanoyl-CoA -> H2O2 + (2E)-Decenoyl-CoA | cytosol | 1.3.3.6 | - | -
fatty-acid-CoA ligase (dodecanoate transport via vectoral Co-A coupling) | ATP [cytosol] + CoA [cytosol] + H+ [extracellular space] + ddca [extracellular space] -> PPi [cytosol] + 2 H+ [cytosol] + AMP [cytosol] + Lauroyl-CoA [cytosol] | several | 6.2.1.3 | - | -
acyl-CoA oxidase (dodecanoyl-CoA), peroxisomal | O2 + Lauroyl-CoA -> H2O2 + (2E)-Dodecenoyl-CoA | cytosol | 1.3.3.6 | - | -
fatty-acid-CoA ligase (tetradecanoate transport via vectoral Co-A coupling) | ATP [cytosol] + CoA [cytosol] + H+ [extracellular space] + Myristic acid [extracellular space] -> PPi [cytosol] + 2 H+ [cytosol] + AMP [cytosol] + Myristoyl-CoA [cytosol] | several | 6.2.1.3 | - | -
fatty-acid-CoA ligase (tetradecenoate transport via vectoral Co-A coupling) | ATP [cytosol] + CoA [cytosol] + H+ [extracellular space] + tetradecenoate [extracellular space] -> PPi [cytosol] + H+ [cytosol] + AMP [cytosol] + Tetradecenoyl-CoA [cytosol] | several | 6.2.1.3 | - | -
fatty-acid-CoA ligase (hexadecanoate transport via vectoral Co-A coupling) | ATP [cytosol] + CoA [cytosol] + H+ [extracellular space] + Palmitate [extracellular space] -> PPi [cytosol] + 2 H+ [cytosol] + AMP [cytosol] + Palmitoyl-CoA [cytosol] | several | 6.2.1.3 | - | -
fatty-acid-CoA ligase (hexadecenoate transport via vectoral Co-A coupling) | ATP [cytosol] + CoA [cytosol] + H+ [extracellular space] + hexadecenoate [extracellular space] -> PPi [cytosol] + H+ [cytosol] + AMP [cytosol] + Hexadecenoyl-CoA [cytosol] | several | 6.2.1.3 | - | -
fatty-acid-CoA ligase (octadecanoate transport via vectoral Co-A coupling) | ATP [cytosol] + CoA [cytosol] + H+ [extracellular space] + ocdca [extracellular space] -> PPi [cytosol] + 2 H+ [cytosol] + AMP [cytosol] + strcoa [cytosol] | several | 6.2.1.3 | - | -
acyl-CoA oxidase (octadecanoyl-CoA), peroxisomal | H+ + O2 + strcoa -> H2O2 + (2E)-Octadecenoyl-CoA | cytosol | 1.3.3.6 | - | -
fatty-acid-CoA ligase (octadecenoate transport via vectoral Co-A coupling) | ATP [cytosol] + CoA [cytosol] + H+ [extracellular space] + octadecenoate [extracellular space] -> PPi [cytosol] + H+ [cytosol] + AMP [cytosol] + Octadecenoyl-CoA [cytosol] | several | 6.2.1.3 | - | -
fatty-acid-CoA ligase (hexanoate transport via vectoral Co-A coupling) | ATP [cytosol] + CoA [cytosol] + H+ [extracellular space] + Hexanoate [extracellular space] -> PPi [cytosol] + 2 H+ [cytosol] + AMP [cytosol] + Hexanoyl-CoA [cytosol] | several | 6.2.1.3 | - | -
fatty-acid-CoA ligase (octanoate transport via vectoral Co-A coupling) | ATP [cytosol] + CoA [cytosol] + H+ [extracellular space] + octanoate [extracellular space] -> PPi [cytosol] + 2 H+ [cytosol] + AMP [cytosol] + Octanoyl-CoA [cytosol] | several | 6.2.1.3 | - | -
octanoyl-CoA ligase | ATP + CoA + octanoate -> PPi + H+ + AMP + Octanoyl-CoA | cytosol | 6.2.1.3 | - | -
fatty-acid--CoA ligase (octadecynoate) | ATP + CoA + octadecynoate -> PPi + AMP + Octadecynoyl-CoA | cytosol | 6.2.1.3 | - | -
acyl-coenzyme A ligase | ATP + CoA + ocdca -> PPi + H+ + AMP + strcoa | cytosol | 6.2.1.3 | - | -
acyl-coenzyme A ligase | ATP + CoA + ddca -> PPi + H+ + AMP + Lauroyl-CoA | cytosol | 6.2.1.3 | - | -
fatty-acid--CoA ligase (decanoate), peroxisomal | ATP + CoA + Decanoate -> PPi + H+ + AMP + Decanoyl-CoA | cytosol | 6.2.1.3 | - | -
fatty-acid--CoA ligase (Iso-C16:1) | ATP + CoA + Fatty acid (Iso-C16:1) <-> PPi + H+ + AMP + Iso-C16:1 CoA | cytosol | 6.2.1.3 | - | -
fatty-acid--CoA ligase (anteiso-C17:1) | ATP + CoA + Fatty acid (Anteiso-C17:1) <-> PPi + H+ + AMP + Anteiso-C17:1 CoA | cytosol | 6.2.1.3 | - | -
fatty-acid--CoA ligase (Iso-C17:1) | ATP + CoA + Fatty acid (Iso-C17:1) <-> PPi + H+ + AMP + Iso-C17:1 CoA | cytosol | 6.2.1.3 | - | -
fatty-acid--CoA ligase (Iso-C14:0) | ATP + CoA + fa1 -> PPi + AMP + Iso-C14:0 CoA | cytosol | 6.2.1.3 | - | -
fatty-acid--CoA ligase (anteiso-C15:0) | ATP + CoA + fa4 -> PPi + AMP + Anteiso-C15:0 CoA | cytosol | 6.2.1.3 | - | -
fatty-acid--CoA ligase (Iso-C15:0) | ATP + CoA + fa3 -> PPi + AMP + Iso-C15:0 CoA | cytosol | 6.2.1.3 | - | -
fatty-acid--CoA ligase (Iso-C16:0) | ATP + CoA + fa6 -> PPi + AMP + Iso-C16:0 CoA | cytosol | 6.2.1.3 | - | -
fatty-acid--CoA ligase (Iso-C17:0) | ATP + CoA + fa11 -> PPi + AMP + Iso-C17:0 CoA | cytosol | 6.2.1.3 | - | -
acyl coa transferase (c18:1(c9)) | ATP + CoA + Oleate -> PPi + H+ + AMP + cis-octadec-9-enoyl-coa | cytosol | 6.2.1.3 | - | -

Genes: NC_019748_1_2945471_2947585, NC_019748_1_245794_247245

Subsystem: 6-gingerol analog biosynthesis (engineered)